Fructose and mannose metabolism in Staphylococcus aureus subsp. aureus MW2
Subsystem of 196620.5 (emmamglass/PATHGENN), a genome-scale metabolic model of Staphylococcus aureus subsp. aureus MW2. It holds 9 reactions and 16 genes.
The model file names no subsystems; reactions are grouped by the subsystem or pathway that their identifiers have in BiGG, VMH, KEGG or MetaCyc, so a group may be only a fragment of its pathway.
Gene identifiers with a prefix, such as sau:SA1963, appear to be sequence matches in KEGG and can belong to other species.

reaction | equation | compartment | EC | gene rule | PMID
rxn15354_c: D-Mannitol-1-Phosphate:Nad+ 5-Oxidoreductase | NAD + D-mannitol-1-phosphate ⇌ NADH + H+ + 6-O-phosphonato-beta-D-fructofuranose | cytosol | 1.1.1.140 | sau:SA1963 | -
rxn32658_c: ATP:D-fructose 6-phosphotransferase | ATP + D-Fructose ⇌ ADP + H+ + 6-O-phosphonato-beta-D-fructofuranose | cytosol | 2.7.1.1, 2.7.1.4 | sam:MW1964 | -
rxn32684_c: D-mannose-6-phosphate aldose-ketose-isomerase | D-mannose-6-phosphate ⇌ 6-O-phosphonato-beta-D-fructofuranose | cytosol | 5.3.1.8 | sau:SA2435 or sau:SA1945 | -
rxn06224_c: Protein-N(pai)-phosphohistidine:sugar N(pai)-phosphotransferase | D-Mannitol + Protein N-pros-phosphohistidine ⇌ 1-O-phosphonato-D-mannitol + Protein histidine | cytosol | 2.7.1.69 | dat:HRM2_08670 or sau:SA1960 or sau:SA1962 | -
rxn06348_c: Protein-N(pai)-phosphohistidine:sugar N(pai)-phosphotransferase | D-Fructose + Protein N-pros-phosphohistidine ⇌ D-fructose-1-phosphate + Protein histidine | cytosol | 2.7.1.69 | sam:MW2562 or sam:MW0662 | -
rxn30019_c: Fructose-1-Phosphate Kinase | D-fructose-1-phosphate + ATP ⇌ D-fructose-1,6-bisphosphate + ADP + H+ | cytosol | 2.7.1.56 | sam:MW0661 | -
rxn38459_c: D-Fructose 1-phosphate D-glyceraldehyde-3-phosphate-lyase | D-fructose-1-phosphate ⇌ D-Glyceraldehyde + Glycerone-phosphate | cytosol | 4.1.2.13 | sam:MW2525 or sau:SA1927 | -
rxn00634_c: D-Glucitol:NAD+ 2-oxidoreductase | Sorbitol + NAD ⇌ D-Fructose + NADH + H+ | cytosol | 1.1.1.124, 1.1.1.138, 1.1.1.14 | sau:SA0240 or sam:MW0224 | -
rxn08113_c: D-Allose-6-Phosphate Aldose-Ketose-Isomerase | D-Allose 6-phosphate ⇌ Allulose 6-phosphate | cytosol | 5.3.1.- | pcay:FRD00_24375 or tmt:Tmath_0186 | -